One subsystem of Gut microbiome atlas model msp_0968c, a genome-scale metabolic model of Veillonella magna (metagenomic species pangenome msp_0968c): 5 reactions.
The model file names no subsystems; reactions are grouped by the subsystem or pathway that their identifiers have in BiGG, VMH, KEGG or MetaCyc, so a group may be only a fragment of its pathway.

1. Estrone 3-sulfate sulfohydrolase, EC 3.1.6.1
   H2O + Estrone 3-sulfate → Sulfate + H+ + Estrone  (cytosol)

2. Cortolone:NAD+ oxidoreductase, EC 1.1.1.53
   NADH + H+ + Urocortisone → NAD + Cortolone  (cytosol)

3. Cortol:NAD+ oxidoreductase, EC 1.1.1.53
   NADH + H+ + Urocortisol → NAD + Cortol  (cytosol)

4. 3alpha,20alpha,21-Trihydroxy-5beta-pregnane-11-one:NAD+, EC 1.1.1.53
   NADH + H+ + 5beta-Pregnane-3alpha,21-diol-11,20-dione → NAD + 3alpha,20alpha,21-Trihydroxy-5beta-pregnane-11-one  (cytosol)

5. Pregnanediol:NAD+ oxidoreductase, EC 1.1.1.53
   NADH + H+ + 3alpha-Hydroxy-5beta-pregnane-20-one → NAD + Diol  (cytosol)

Subsystem: Steroid hormone biosynthesis